Gut microbiome atlas model msp_0974c: Streptomycin biosynthesis
Organism: Gemella sanguinis (metagenomic species pangenome msp_0974c)
4 reactions.
The model file names no subsystems; reactions are grouped by the subsystem or pathway that their identifiers have in BiGG, VMH, KEGG or MetaCyc, so a group may be only a fragment of its pathway.

1. ATP:D-glucose 6-phosphotransferase, EC 2.7.1.1, 2.7.1.2
   ATP + D-Glucose -> ADP + D-glucose-6-phosphate  (cytosol)

2. 1D-myo-Inositol 3-phosphate phosphahydrolase, EC 3.1.3.25
   H2O + Inositol 3-phosphate -> Phosphate + H+ + L-Inositol  (cytosol)

3. dTTP:alpha-D-glucose-1-phosphate thymidylyltransferase, EC 2.7.7.24, 2.7.7.33
   Glucose-1-phosphate + TTP <-> PPi + dTDPglucose  (cytosol)

4. dTDP-6-deoxy-L-mannose:NADP+ 4-oxidoreductase, EC 1.1.1.133
   NADPH + H+ + dTDP-4-oxo-L-rhamnose -> NADP + dTDP-rhamnose  (cytosol)